One subsystem of SRR9275399.asm1 (Gibbons-Lab/2021_microbiome_course_data), a genome-scale metabolic model of an organism or community that the file does not name: 206 reactions and 69 genes (part 2 of 2).
The model file names no subsystems; reactions are grouped by the subsystem or pathway that their identifiers have in BiGG, VMH, KEGG or MetaCyc, so a group may be only a fragment of its pathway.

112. Phosphatidate transport via ABC system (n-C18:1, periplasm)
   ATP [cytosol] + H2O [cytosol] + 1,2-dioctadec-11-enoyl-sn-glycerol 3-phosphate [cytosol] → ADP [cytosol] + H+ [cytosol] + 1,2-dioctadec-11-enoyl-sn-glycerol 3-phosphate [periplasm] + Phosphate [cytosol]
   Genes: k79_255_54

113. Phosphatidylethanolamine transport via ABC system (n-C12:0, periplasm)
   ATP [cytosol] + H2O [cytosol] + Phosphatidylethanolamine (didodecanoyl, n-C12:0) [cytosol] → ADP [cytosol] + H+ [cytosol] + Phosphatidylethanolamine (didodecanoyl, n-C12:0) [periplasm] + Phosphate [cytosol]
   Genes: k79_255_54

114. Phosphatidylethanolamine transport via ABC system (n-C14:0, periplasm)
   ATP [cytosol] + H2O [cytosol] + Phosphatidylethanolamine (ditetradecanoyl, n-C14:0) [cytosol] → ADP [cytosol] + H+ [cytosol] + Phosphatidylethanolamine (ditetradecanoyl, n-C14:0) [periplasm] + Phosphate [cytosol]
   Genes: k79_255_54

115. Phosphatidylethanolamine transport via ABC system (n-C14:1, periplasm)
   ATP [cytosol] + H2O [cytosol] + Phosphatidylethanolamine (ditetradec-7-enoyl, n-C14:1) [cytosol] → ADP [cytosol] + H+ [cytosol] + Phosphatidylethanolamine (ditetradec-7-enoyl, n-C14:1) [periplasm] + Phosphate [cytosol]
   Genes: k79_255_54

116. Phosphatidylethanolamine transport via ABC system (n-C16:0, periplasm)
   ATP [cytosol] + H2O [cytosol] + Phosphatidylethanolamine (dihexadecanoyl, n-C16:0) [cytosol] → ADP [cytosol] + H+ [cytosol] + Phosphatidylethanolamine (dihexadecanoyl, n-C16:0) [periplasm] + Phosphate [cytosol]
   Genes: k79_255_54

117. Phosphatidylethanolamine transport via ABC system (n-C16:1, periplasm)
   ATP [cytosol] + H2O [cytosol] + Phosphatidylethanolamine (dihexadec-9enoyl, n-C16:1) [cytosol] → ADP [cytosol] + H+ [cytosol] + Phosphatidylethanolamine (dihexadec-9enoyl, n-C16:1) [periplasm] + Phosphate [cytosol]
   Genes: k79_255_54

118. Phosphatidylethanolamine transport via ABC system (n-C18:0, periplasm)
   ATP [cytosol] + H2O [cytosol] + Phosphatidylethanolamine (dioctadecanoyl, n-C18:0) [cytosol] → ADP [cytosol] + H+ [cytosol] + Phosphatidylethanolamine (dioctadecanoyl, n-C18:0) [periplasm] + Phosphate [cytosol]
   Genes: k79_255_54

119. Phosphatidylethanolamine transport via ABC system (n-C18:1, periplasm)
   ATP [cytosol] + H2O [cytosol] + Phosphatidylethanolamine (dioctadec-11-enoyl, n-C18:1) [cytosol] → ADP [cytosol] + H+ [cytosol] + Phosphatidylethanolamine (dioctadec-11-enoyl, n-C18:1) [periplasm] + Phosphate [cytosol]
   Genes: k79_255_54

120. Phosphatidylglycerol transport via ABC system (n-C12:0, periplasm)
   ATP [cytosol] + H2O [cytosol] + Phosphatidylglycerol (didodecanoyl, n-C12:0) [cytosol] → ADP [cytosol] + H+ [cytosol] + Phosphatidylglycerol (didodecanoyl, n-C12:0) [periplasm] + Phosphate [cytosol]
   Genes: k79_255_54

121. Phosphatidylglycerol transport via ABC system (n-C14:0, periplasm)
   ATP [cytosol] + H2O [cytosol] + Phosphatidylglycerol (ditetradecanoyl, n-C14:0) [cytosol] → ADP [cytosol] + H+ [cytosol] + Phosphatidylglycerol (ditetradecanoyl, n-C14:0) [periplasm] + Phosphate [cytosol]
   Genes: k79_255_54

122. Phosphatidylglycerol transport via ABC system (n-C14:1, periplasm)
   ATP [cytosol] + H2O [cytosol] + Phosphatidylglycerol (ditetradec-7-enoyl, n-C14:1) [cytosol] → ADP [cytosol] + H+ [cytosol] + Phosphatidylglycerol (ditetradec-7-enoyl, n-C14:1) [periplasm] + Phosphate [cytosol]
   Genes: k79_255_54

123. Phosphatidylglycerol transport via ABC system (n-C16:0, periplasm)
   ATP [cytosol] + H2O [cytosol] + Phosphatidylglycerol (dihexadecanoyl, n-C16:0) [cytosol] → ADP [cytosol] + H+ [cytosol] + Phosphatidylglycerol (dihexadecanoyl, n-C16:0) [periplasm] + Phosphate [cytosol]
   Genes: k79_255_54

124. Phosphatidylglycerol transport via ABC system (n-C16:1, periplasm)
   ATP [cytosol] + H2O [cytosol] + Phosphatidylglycerol (dihexadec-9-enoyl, n-C16:1) [cytosol] → ADP [cytosol] + H+ [cytosol] + Phosphatidylglycerol (dihexadec-9-enoyl, n-C16:1) [periplasm] + Phosphate [cytosol]
   Genes: k79_255_54

125. Phosphatidylglycerol transport via ABC system (n-C18:0, periplasm)
   ATP [cytosol] + H2O [cytosol] + Phosphatidylglycerol (dioctadecanoyl, n-C18:0) [cytosol] → ADP [cytosol] + H+ [cytosol] + Phosphatidylglycerol (dioctadecanoyl, n-C18:0) [periplasm] + Phosphate [cytosol]
   Genes: k79_255_54

126. Phosphatidylglycerol transport via ABC system (n-C18:1, periplasm)
   ATP [cytosol] + H2O [cytosol] + Phosphatidylglycerol (dioctadec-11-enoyl, n-C18:1) [cytosol] → ADP [cytosol] + H+ [cytosol] + Phosphatidylglycerol (dioctadec-11-enoyl, n-C18:1) [periplasm] + Phosphate [cytosol]
   Genes: k79_255_54

127. Phosphatidylglycerophosphate transport via ABC system (n-C12:0, periplasm)
   ATP [cytosol] + H2O [cytosol] + Phosphatidylglycerophosphate (didodecanoyl, n-C12:0) [cytosol] → ADP [cytosol] + H+ [cytosol] + Phosphatidylglycerophosphate (didodecanoyl, n-C12:0) [periplasm] + Phosphate [cytosol]
   Genes: k79_255_54

128. Phosphatidylglycerophosphate transport via ABC system (n-C14:0, periplasm)
   ATP [cytosol] + H2O [cytosol] + Phosphatidylglycerophosphate (ditetradecanoyl, n-C14:0) [cytosol] → ADP [cytosol] + H+ [cytosol] + Phosphatidylglycerophosphate (ditetradecanoyl, n-C14:0) [periplasm] + Phosphate [cytosol]
   Genes: k79_255_54

129. Phosphatidylglycerophosphate transport via ABC system (n-C14:1, periplasm)
   ATP [cytosol] + H2O [cytosol] + Phosphatidylglycerophosphate (ditetradec-7-enoyl, n-C14:1) [cytosol] → ADP [cytosol] + H+ [cytosol] + Phosphatidylglycerophosphate (ditetradec-7-enoyl, n-C14:1) [periplasm] + Phosphate [cytosol]
   Genes: k79_255_54

130. Phosphatidylglycerophosphate transport via ABC system (n-C16:0, periplasm)
   ATP [cytosol] + H2O [cytosol] + Phosphatidylglycerophosphate (dihexadecanoyl, n-C16:0) [cytosol] → ADP [cytosol] + H+ [cytosol] + Phosphatidylglycerophosphate (dihexadecanoyl, n-C16:0) [periplasm] + Phosphate [cytosol]
   Genes: k79_255_54

131. Phosphatidylglycerophosphate transport via ABC system (n-C16:1, periplasm)
   ATP [cytosol] + H2O [cytosol] + Phosphatidylglycerophosphate (dihexadec-9-enoyl, n-C16:1) [cytosol] → ADP [cytosol] + H+ [cytosol] + Phosphatidylglycerophosphate (dihexadec-9-enoyl, n-C16:1) [periplasm] + Phosphate [cytosol]
   Genes: k79_255_54

132. Phosphatidylglycerophosphate transport via ABC system (n-C18:0, periplasm)
   ATP [cytosol] + H2O [cytosol] + Phosphatidylglycerophosphate (dioctadecanoyl, n-C18:0) [cytosol] → ADP [cytosol] + H+ [cytosol] + Phosphatidylglycerophosphate (dioctadecanoyl, n-C18:0) [periplasm] + Phosphate [cytosol]
   Genes: k79_255_54

133. Phosphatidylglycerophosphate transport via ABC system (n-C18:1, periplasm)
   ATP [cytosol] + H2O [cytosol] + Phosphatidylglycerophosphate (dioctadec-11-enoyl, n-C18:1) [cytosol] → ADP [cytosol] + H+ [cytosol] + Phosphatidylglycerophosphate (dioctadec-11-enoyl, n-C18:1) [periplasm] + Phosphate [cytosol]
   Genes: k79_255_54

134. Phosphate transport in via three Na+ symporter (periplasm)
   3 Sodium [periplasm] + Phosphate [periplasm] → 3 Sodium [cytosol] + Phosphate [cytosol]
   Genes: k79_266_15

135. Inorganic diphosphatase (one proton translocation) (periplasm), EC 3.6.1.1
   H2O [cytosol] + Diphosphate [cytosol] → H+ [periplasm] + 2 Phosphate [cytosol]
   Genes: k79_255_92

136. L-Prolinylglycine (Pro-Gly) transport via ABC system (periplasm)
   ATP [cytosol] + H2O [cytosol] + L-Prolinylglycine [periplasm] → ADP [cytosol] + H+ [cytosol] + Phosphate [cytosol] + L-Prolinylglycine [cytosol]

137. L-proline transport via ABC system (periplasm)
   ATP [cytosol] + H2O [cytosol] + L-Proline [periplasm] → ADP [cytosol] + H+ [cytosol] + Phosphate [cytosol] + L-Proline [cytosol]
   Genes: k79_104_8 or k79_268_10 or k79_269_51

138. Putrescine transport via ABC system (periplasm), EC 3.6.3.31
   ATP [cytosol] + H2O [cytosol] + Putrescine [periplasm] → ADP [cytosol] + H+ [cytosol] + Phosphate [cytosol] + Putrescine [cytosol]
   Genes: k79_217_132 or (k79_217_129 and k79_217_130) or (k79_217_130 and k79_217_132) or (k79_217_129 and k79_217_130 and k79_217_132) or (k79_217_129 and k79_217_130 and k79_255_87) or (k79_217_130 and k79_217_131 and k79_217_132) or (k79_217_130 and k79_217_131 and k79_255_87) or (k79_217_129 and k79_217_130 and k79_217_131 and k79_217_132) or (k79_217_129 and k79_217_130 and k79_217_131 and k79_255_87)

139. Putrescine transport in via proton symport
   H+ [periplasm] + Putrescine [periplasm] → H+ [cytosol] + Putrescine [cytosol]
   Genes: k79_317_19

140. P methyltoluene passive diffusion
   P-methyltoluene [periplasm] → P-methyltoluene [cytosol]

141. R 3 Hydroxy acid transport diffusion C50   periplasm
   3 Hydroxypentanoic acid [periplasm] ⇌ 3 Hydroxypentanoic acid [cytosol]

142. R 3 Hydroxy acid transport diffusion C70   periplasm
   3 hydroxyheptanoic acid [periplasm] ⇌ 3 hydroxyheptanoic acid [cytosol]

143. R 3 Hydroxyphenyl acid transport diffusion C50   periplasm
   3 Hydroxy 5 phenylpentanoic acic [periplasm] ⇌ 3 Hydroxy 5 phenylpentanoic acic [cytosol]

144. R 3 Hydroxyphenyl acid transport diffusion C60   periplasm
   3 Hydroxy 6 phenylhexanoic acid [periplasm] ⇌ 3 Hydroxy 6 phenylhexanoic acid [cytosol]

145. R 3 Hydroxyphenyl acid transport diffusion C70   periplasm
   3 Hydroxy 7 phenylheptanoic acid [periplasm] ⇌ 3 Hydroxy 7 phenylheptanoic acid [cytosol]

146. R 3 Hydroxyphenyl acid transport diffusion C80   periplasm
   3 Hydroxy 8 phenyloctanoic acid [periplasm] ⇌ 3 Hydroxy 8 phenyloctanoic acid [cytosol]

147. D-ribose transport via ABC system (periplasm), EC 3.6.3.17
   ATP [cytosol] + H2O [cytosol] + D-Ribose [periplasm] → ADP [cytosol] + H+ [cytosol] + Phosphate [cytosol] + D-Ribose [cytosol]
   Genes: k79_22_16 or k79_230_33 or k79_255_87

148. L-rhamnose transport via proton symport (periplasm)
   H+ [periplasm] + L-Rhamnose [periplasm] → H+ [cytosol] + L-Rhamnose [cytosol]
   Genes: k79_269_39

149. Salmochelin S4 transport via ABC system periplasm
   ATP [cytosol] + H2O [cytosol] + Salmochelin-S4 [cytosol] → ADP [cytosol] + H+ [cytosol] + Phosphate [cytosol] + Salmochelin-S4 [periplasm]
   Genes: k79_248_16

150. Salmochelin SX facilitated transport periplasm
   Salmochelin-SX [periplasm] ⇌ Salmochelin-SX [cytosol]

151. Sulfite transport via ABC system (periplasm)
   ATP [cytosol] + H2O [cytosol] + Sulfite [periplasm] → ADP [cytosol] + H+ [cytosol] + Phosphate [cytosol] + Sulfite [cytosol]
   Genes: k79_104_6

152. Sulfate transport via sodium symport
   Sodium [periplasm] + Sulfate [periplasm] → Sodium [cytosol] + Sulfate [cytosol]
   Genes: k79_91_94

153. Spermidine transport via ABC system (periplasm), EC 3.6.3.31
   ATP [cytosol] + H2O [cytosol] + Spermidine [periplasm] → ADP [cytosol] + H+ [cytosol] + Phosphate [cytosol] + Spermidine [cytosol]
   Genes: k79_217_132 or (k79_217_130 and k79_217_132) or (k79_217_130 and k79_217_131 and k79_217_132)

154. Sucrose transport via PEP:Pyr  (periplasm)
   Phosphoenolpyruvate [cytosol] + Sucrose [periplasm] → Pyruvate [cytosol] + Sucrose 6-phosphate [cytosol]
   Genes: k79_244_41

155. D-tartrate transport via proton symport (3 H) (periplasm)
   3 H+ [periplasm] + D-tartrate [periplasm] → 3 H+ [cytosol] + D-tartrate [cytosol]
   Genes: k79_194_13

156. Thymidine transport in via proton symport (periplasm)
   H+ [periplasm] + Thymidine [periplasm] → H+ [cytosol] + Thymidine [cytosol]
   Genes: k79_91_86

157. L-threonine transport via ABC system (periplasm)
   ATP [cytosol] + H2O [cytosol] + L-Threonine [periplasm] → ADP [cytosol] + H+ [cytosol] + Phosphate [cytosol] + L-Threonine [cytosol]
   Genes: k79_104_8 or (k79_104_8 and k79_91_90)

158. Trinitrotoluene transport via diffusion  periplasm to cytosol  irreversible
   2 4 6 Trinitrotoluene [periplasm] → 2 4 6 Trinitrotoluene [cytosol]

159. Toluene transport via diffusion
   Toluene [periplasm] → Toluene [cytosol]

160. Trehalose transport via PEP:Pyr PTS (periplasm), EC 2.7.1.69
   Phosphoenolpyruvate [cytosol] + Trehalose [periplasm] → Pyruvate [cytosol] + Alpha,alpha'-Trehalose 6-phosphate [cytosol]
   Genes: k79_244_41

161. Tetracycline transport
   H+ [periplasm] + Tetracycline [periplasm] → H+ [cytosol] + Tetracycline [cytosol]

162. Urea transport via facilitate diffusion (periplasm)
   Urea [periplasm] ⇌ Urea [cytosol]
   Genes: k79_261_18

163. Uridine transport in via proton symport (periplasm)
   H+ [periplasm] + Uridine [periplasm] → H+ [cytosol] + Uridine [cytosol]
   Genes: k79_91_86

164. L-valine transport via ABC system (periplasm)
   ATP [cytosol] + H2O [cytosol] + L-Valine [periplasm] → ADP [cytosol] + H+ [cytosol] + Phosphate [cytosol] + L-Valine [cytosol]
   Genes: k79_104_8 or k79_223_88 or k79_269_51 or (k79_104_8 and k79_314_9) or (k79_104_8 and k79_91_90)

165. Xanthosine transport via proton symport (periplasm)
   H+ [periplasm] + Xanthosine [periplasm] → H+ [cytosol] + Xanthosine [cytosol]
   Genes: k79_91_86

166. D-xylose transport via ABC system (periplasm)
   ATP [cytosol] + H2O [cytosol] + D-Xylose [periplasm] → ADP [cytosol] + H+ [cytosol] + Phosphate [cytosol] + D-Xylose [cytosol]
   Genes: k79_49_2 or (k79_223_88 and k79_49_2)

167. D-xylose transport in via proton symport (periplasm)
   H+ [periplasm] + D-Xylose [periplasm] → H+ [cytosol] + D-Xylose [cytosol]
   Genes: k79_215_23 or k79_292_29 or k79_308_3

168. 4-hydroxybenzoate transport out via antiporter
   4-Hydroxybenzoate [cytosol] + H+ [periplasm] → 4-Hydroxybenzoate [periplasm] + H+ [cytosol]
   Genes: k79_286_68

169. UHBZ1t LPAREN pp RPAREN
   4-Hydroxybenzoate [periplasm] + H+ [periplasm] → 4-Hydroxybenzoate [cytosol] + H+ [cytosol]

170. Autoinducer-2 ABC transporter
   ATP [cytosol] + H2O [cytosol] + (2R,4S)-2-methyl-2,3,3,4-tetrahydroxytetrahydrofuran [periplasm] → ADP [cytosol] + H+ [cytosol] + (2R,4S)-2-methyl-2,3,3,4-tetrahydroxytetrahydrofuran [cytosol] + Phosphate [cytosol]
   Genes: k79_22_16

171. Quorum signal AI-2 exporter
   (2R,4S)-2-methyl-2,3,3,4-tetrahydroxytetrahydrofuran [cytosol] → (2R,4S)-2-methyl-2,3,3,4-tetrahydroxytetrahydrofuran [periplasm]

172. L-arabinose transport via proton symport (periplasm)
   L-Arabinose [periplasm] + H+ [periplasm] → L-Arabinose [cytosol] + H+ [cytosol]
   Genes: k79_292_29

173. L-arabinose transport via proton antiport (periplasm)
   L-Arabinose [cytosol] + H+ [periplasm] → L-Arabinose [periplasm] + H+ [cytosol]

174. Arginine/agmatine antiport (periplasm)
   Agmatine [cytosol] + L-Arginine [periplasm] ⇌ Agmatine [periplasm] + L-Arginine [cytosol]

175. L-arginine transport out via proton antiport (cytoplasm to periplasm)
   L-Arginine [cytosol] + H+ [periplasm] → L-Arginine [periplasm] + H+ [cytosol]

176. L-arginine transport via ABC system (periplasm), EC 3.6.3.21
   L-Arginine [periplasm] + ATP [cytosol] + H2O [cytosol] → ADP [cytosol] + L-Arginine [cytosol] + H+ [cytosol] + Phosphate [cytosol]
   Genes: k79_108_24 or k79_269_51 or k79_51_10

177. Arsenate reversible transport via symport (periplasm)
   Arsenate [periplasm] + H+ [periplasm] → Arsenate [cytosol] + H+ [cytosol]
   Genes: k79_217_99

178. Arsenate transporter via sodium antiport (periplasm)
   Arsenate [cytosol] + Sodium [periplasm] → Arsenate [periplasm] + Sodium [cytosol]

179. Cadmium (Cd+2) transport out via proton antiport (periplasm)
   Cadmium [cytosol] + H+ [periplasm] + Potassium [periplasm] → Cadmium [periplasm] + H+ [cytosol] + Potassium [cytosol]
   Genes: k79_91_157 or (k79_286_60 and k79_91_157)

180. Ammonium transport out via K+ antiport (periplasm)
   Potassium [cytosol] + Ammonium [periplasm] → Potassium [periplasm] + Ammonium [cytosol]
   Genes: k79_208_11

181. Cobalt transport out via proton antiporter (periplasm)
   Co2+ [cytosol] + H+ [periplasm] + Potassium [periplasm] → Co2+ [periplasm] + H+ [cytosol] + Potassium [cytosol]
   Genes: k79_91_157 or (k79_286_60 and k79_91_157)

182. Iron(II) transport out via antiport (periplasm)
   Fe2+ [cytosol] + H+ [periplasm] + Potassium [periplasm] → Fe2+ [periplasm] + H+ [cytosol] + Potassium [cytosol]
   Genes: k79_91_157 or (k79_286_60 and k79_91_157)

183. Iron (II) transport via ABC system (GTP) (periplasm)
   Fe2+ [periplasm] + GTP [cytosol] + H2O [cytosol] → Fe2+ [cytosol] + GDP [cytosol] + H+ [cytosol] + Phosphate [cytosol]
   Genes: k79_233_1

184. H+/K+ gastric/non-gastric P-ATPase and ABC ATPase (periplasm), EC 3.6.3.10, 3.6.3.12
   ATP [cytosol] + H2O [cytosol] + Potassium [periplasm] → ADP [cytosol] + H+ [periplasm] + Potassium [cytosol] + Phosphate [cytosol]
   Genes: k79_37_10 and k79_37_8 and k79_37_9

185. Nickel transport out via antiport (periplasm)
   H+ [periplasm] + Potassium [periplasm] + Nickel [cytosol] → H+ [cytosol] + Potassium [cytosol] + Nickel [periplasm]
   Genes: k79_91_157 or (k79_286_60 and k79_91_157)

186. Zinc transport out via antiport (periplasm)
   H+ [periplasm] + Potassium [periplasm] + Zinc [cytosol] → H+ [cytosol] + Potassium [cytosol] + Zinc [periplasm]
   Genes: k79_91_157 or (k79_286_60 and k79_91_157)

187. D-carnitine transport via ABC system (periplasm)
   ATP [cytosol] + D-Carnitine [periplasm] + H2O [cytosol] → ADP [cytosol] + D-Carnitine [cytosol] + H+ [cytosol] + Phosphate [cytosol]
   Genes: k79_268_10

188. L-carnitine/D-carnitine antiporter (periplasm)
   D-Carnitine [cytosol] + L-Carnitine [periplasm] → D-Carnitine [periplasm] + L-Carnitine [cytosol]

189. Chromate transport via ABC system (periplasm)
   ATP [cytosol] + Chromate [periplasm] + H2O [cytosol] → ADP [cytosol] + Chromate [cytosol] + H+ [cytosol] + Phosphate [cytosol]
   Genes: k79_104_6

190. Chromate transport out via proton antiport (cytoplasm to periplasm)
   Chromate [cytosol] + H+ [periplasm] → Chromate [periplasm] + H+ [cytosol]
   Genes: k79_107_63 or (k79_107_64 and k79_229_27)

191. L-cysteine export via ABC system (cytoplasm to periplasm), EC 3.6.3.21
   ATP [cytosol] + L-Cysteine [cytosol] + H2O [cytosol] → ADP [cytosol] + L-Cysteine [periplasm] + H+ [cytosol] + Phosphate [cytosol]
   Genes: k79_194_9 or k79_220_15 or k79_255_54

192. L-cysteine uptake via ABC system (periplasm), EC 3.6.3.21
   ATP [cytosol] + L-Cysteine [periplasm] + H2O [cytosol] → ADP [cytosol] + L-Cysteine [cytosol] + H+ [cytosol] + Phosphate [cytosol]
   Genes: k79_104_6 or k79_147_20

193. Glycine betaine transport via ABC system (periplasm)
   ATP [cytosol] + Glycine betaine [periplasm] + H2O [cytosol] → ADP [cytosol] + Glycine betaine [cytosol] + H+ [cytosol] + Phosphate [cytosol]
   Genes: k79_268_10

194. Glycine betaine transport via proton antiport (periplasm)
   Glycine betaine [cytosol] + H+ [periplasm] → Glycine betaine [periplasm] + H+ [cytosol]

195. Glycine transport in via sodium symport (periplasm)
   Glycine [periplasm] + Sodium [periplasm] → Glycine [cytosol] + Sodium [cytosol]
   Genes: k79_223_57

196. Glycine transport via facillitated diffusion
   Glycine [cytosol] ⇌ Glycine [periplasm]
   Genes: k79_261_18

197. Guanosine transport in via proton symport (periplasm)
   Guanosine [periplasm] + H+ [periplasm] → Guanosine [cytosol] + H+ [cytosol]
   Genes: k79_91_86

198. Guanosine transport out via proton antiport (periplasm)
   Guanosine [cytosol] + H+ [periplasm] → Guanosine [periplasm] + H+ [cytosol]
   Genes: k79_223_11

199. Inosine transport in via proton symport (periplasm)
   H+ [periplasm] + Inosine [periplasm] → H+ [cytosol] + Inosine [cytosol]
   Genes: k79_91_86

200. Inosine transport out via proton antiport (perisplasm)
   H+ [periplasm] + Inosine [cytosol] → H+ [cytosol] + Inosine [periplasm]
   Genes: k79_223_11

201. L-lysine transport via ABC system (periplasm), EC 3.6.3.21
   ATP [cytosol] + H2O [cytosol] + L-Lysine [periplasm] → ADP [cytosol] + H+ [cytosol] + L-Lysine [cytosol] + Phosphate [cytosol]
   Genes: k79_108_24 or k79_255_87 or k79_269_51 or k79_51_10

202. L-lysine transport out via proton antiport (cytoplasm to periplasm)
   H+ [periplasm] + L-Lysine [cytosol] → H+ [cytosol] + L-Lysine [periplasm]
   Genes: k79_306_14

203. Manganese transport in via permease (no H+)
   Manganese [cytosol] → Manganese [periplasm]
   Genes: k79_189_5

204. Manganese (Mn+2) transport in via proton symport (periplasm)
   H+ [periplasm] + Manganese [periplasm] → H+ [cytosol] + Manganese [cytosol]
   Genes: k79_106_8 or k79_313_1

205. Protoheme transport via ABC system  periplasm to cytosol
   ATP [cytosol] + H2O [cytosol] + Protoheme [periplasm] → ADP [cytosol] + H+ [cytosol] + Protoheme [cytosol] + Phosphate [cytosol]
   Genes: k79_230_55 and k79_273_49

206. Protoheme transport via ABC system (periplasm), EC 3.6.3.41
   ATP [cytosol] + H2O [cytosol] + Protoheme [cytosol] → ADP [cytosol] + H+ [cytosol] + Protoheme [periplasm] + Phosphate [cytosol]
   Genes: k79_223_88

Subsystem: Transport, Inner Membrane